SRR9275512.asm1 (Gibbons-Lab/2021_microbiome_course_data): Cell Envelope Biosynthesis
Organism: an organism or community that the file does not name
46 reactions and 24 genes.
The model file names no subsystems; reactions are grouped by the subsystem or pathway that their identifiers have in BiGG, VMH, KEGG or MetaCyc, so a group may be only a fragment of its pathway.

reaction | equation | compartment | EC | gene rule | PMID
D-alanine-D-alanine ligase (reversible) | 2 D-Alanine + ATP <-> ADP + D-Alanyl-D-alanine + H+ + Phosphate | cytosol | 6.3.2.4 | k141_31_343 | -
UDP-N-acetylmuramoyl-L-alanyl-D-glutamyl-meso-2,6-diaminopimeloyl-D-alanyl-D-alanine synthetase | D-Alanyl-D-alanine + ATP + UDP-N-acetylmuramoyl-L-alanyl-D-gamma-glutamyl-meso-2,6-diaminopimelate -> ADP + H+ + Phosphate + UDP-N-acetylmuramoyl-L-alanyl-D-glutamyl-meso-2,6-diaminopimeloyl-D-alanyl-D-alanine | cytosol | 6.3.2.10 | k141_26_108 | -
Phospho-N-acetylmuramoyl-pentapeptide-transferase (meso-2,6-diaminopimelate) | Undecaprenyl phosphate + UDP-N-acetylmuramoyl-L-alanyl-D-glutamyl-meso-2,6-diaminopimeloyl-D-alanyl-D-alanine -> Undecaprenyl-diphospho-N-acetylmuramoyl-L-alanyl-D-glutamyl-meso-2,6-diaminopimeloyl-D-alanyl-D-alanine + UMP | cytosol | 2.7.8.13 | k141_26_109 | -
UDP-N-acetylglucosamine-N-acetylmuramyl-(pentapeptide)pyrophosphoryl-undecaprenol N-acetylglucosamine transferase | UDP-N-acetyl-D-glucosamine + Undecaprenyl-diphospho-N-acetylmuramoyl-L-alanyl-D-glutamyl-meso-2,6-diaminopimeloyl-D-alanyl-D-alanine -> H+ + Undecaprenyl-diphospho-N-acetylmuramoyl-(N-acetylglucosamine)-L-ala-D-glu-meso-2,6-diaminopimeloyl-D-ala-D-ala + UDP | cytosol | 2.4.1.227 | k141_26_112 | -
Fatty-acid-CoA thioesterase (decanoate) | Decanoyl-CoA (n-C10:0CoA) + H2O -> CoA + Decanoate (n-C10:0) + H+ | cytosol | 3.1.2.2 | k141_31_126 | -
Fatty-acid-CoA thioesterase (octanoate) | H2O + Octanoyl-CoA (n-C8:0CoA) -> CoA + H+ + Octanoate (n-C8:0) | cytosol | - | k141_31_126 | -
Acyl-[acyl-carrier-protein] synthetase  (n-C8:0) | Acyl carrier protein + ATP + Octanoate (n-C8:0) -> AMP + Octanoyl-ACP (n-C8:0ACP) + Diphosphate | cytosol | 6.2.1. | k141_41_89 | -
Fatty-acyl-ACP hydrolase | H2O + Octanoyl-ACP (n-C8:0ACP) -> Acyl carrier protein + H+ + Octanoate (n-C8:0) | cytosol | 3.1.2.21 | - | -
Acyl-[acyl-carrier-protein] synthetase  (n-C14:1) | Acyl carrier protein + ATP + Tetradecenoate (n-C14:1) -> AMP + Diphosphate + Cis-tetradec-7-enoyl-[acyl-carrier protein] (n-C14:1) | cytosol | 6.2.1.20 | k141_41_89 | -
Fatty-acyl-ACP hydrolase | H2O + Cis-tetradec-7-enoyl-[acyl-carrier protein] (n-C14:1) -> Acyl carrier protein + H+ + Tetradecenoate (n-C14:1) | cytosol | 3.1.2.14 | k141_31_273 | -
Acyl-[acyl-carrier-protein] synthetase  (n-C16:1) | Acyl carrier protein + ATP + Hexadecenoate (n-C16:1) -> AMP + Cis-hexadec-9-enoyl-[acyl-carrier protein] (n-C16:1) + Diphosphate | cytosol | - | k141_41_89 | -
Fatty-acyl-ACP hydrolase | H2O + Cis-hexadec-9-enoyl-[acyl-carrier protein] (n-C16:1) -> Acyl carrier protein + H+ + Hexadecenoate (n-C16:1) | cytosol | 3.1.2.14 | k141_31_273 | -
Acyl-[acyl-carrier-protein] synthetase  (n-C12:0) | Acyl carrier protein + ATP + Dodecanoate (n-C12:0) -> AMP + Dodecanoyl-ACP (n-C12:0ACP) + Diphosphate | cytosol | 6.2.1. | k141_41_89 | -
Fatty-acyl-ACP hydrolase | Dodecanoyl-ACP (n-C12:0ACP) + H2O -> Acyl carrier protein + Dodecanoate (n-C12:0) + H+ | cytosol | 3.1.2.21 | k141_31_273 | -
Fatty-acid-CoA ligase (dodecanoate transport via vectoral Co-A coupling) | ATP [cytosol] + CoA [cytosol] + Dodecanoate (n-C12:0) [periplasm] + H+ [periplasm] -> AMP [cytosol] + Dodecanoyl-CoA (n-C12:0CoA) [cytosol] + H+ [cytosol] + Diphosphate [cytosol] | several | - | k141_43_111 or k141_43_163 | -
Fatty-acid-CoA thioesterase (dodecanoate) | Dodecanoyl-CoA (n-C12:0CoA) + H2O -> CoA + Dodecanoate (n-C12:0) + H+ | cytosol | 3.1.2.2 | k141_31_126 | -
Fatty-acid-CoA ligase (tetradecanoate transport via vectoral Co-A coupling) | ATP [cytosol] + CoA [cytosol] + H+ [periplasm] + Tetradecanoate (n-C14:0) [periplasm] -> AMP [cytosol] + H+ [cytosol] + Diphosphate [cytosol] + Tetradecanoyl-CoA (n-C14:0CoA) [cytosol] | several | - | k141_43_111 or k141_43_163 | -
Fatty-acid-CoA thioesterase (tetradecanoate) | H2O + Tetradecanoyl-CoA (n-C14:0CoA) -> CoA + H+ + Tetradecanoate (n-C14:0) | cytosol | 3.1.2.2 | k141_31_126 | -
Fatty-acid-CoA ligase (tetradecenoate transport via vectoral Co-A coupling) | ATP [cytosol] + CoA [cytosol] + H+ [periplasm] + Tetradecenoate (n-C14:1) [periplasm] -> AMP [cytosol] + H+ [cytosol] + Diphosphate [cytosol] + Tetradecenoyl-CoA (n-C14:1CoA) [cytosol] | several | - | k141_43_111 or k141_43_163 | -
Fatty-acid-CoA thioesterase (tetradecenoate) | H2O + Tetradecenoyl-CoA (n-C14:1CoA) -> CoA + H+ + Tetradecenoate (n-C14:1) | cytosol | - | k141_31_126 | -
Fatty-acid-CoA ligase (hexadecanoate transport via vectoral Co-A coupling) | ATP [cytosol] + CoA [cytosol] + H+ [periplasm] + Hexadecanoate (n-C16:0) [periplasm] -> AMP [cytosol] + H+ [cytosol] + Palmitoyl-CoA (n-C16:0CoA) [cytosol] + Diphosphate [cytosol] | several | - | k141_43_111 or k141_43_163 | -
Fatty-acid-CoA thioesterase (hexadecanoate) | H2O + Palmitoyl-CoA (n-C16:0CoA) -> CoA + H+ + Hexadecanoate (n-C16:0) | cytosol | 3.1.2.2, 3.1.2.22 | k141_31_126 | -
Fatty-acid-CoA ligase (hexadecenoate transport via vectoral Co-A coupling) | ATP [cytosol] + CoA [cytosol] + H+ [periplasm] + Hexadecenoate (n-C16:1) [periplasm] -> AMP [cytosol] + H+ [cytosol] + Hexadecenoyl-CoA (n-C16:1CoA) [cytosol] + Diphosphate [cytosol] | several | - | k141_43_111 or k141_43_163 | -
Fatty-acid-CoA thioesterase (hexadecenoate) | H2O + Hexadecenoyl-CoA (n-C16:1CoA) -> CoA + H+ + Hexadecenoate (n-C16:1) | cytosol | - | k141_31_126 | -
Fatty-acid-CoA ligase (octadecanoate transport via vectoral Co-A coupling) | ATP [cytosol] + CoA [cytosol] + H+ [periplasm] + Octadecanoate (n-C18:0) [periplasm] -> AMP [cytosol] + H+ [cytosol] + Diphosphate [cytosol] + Stearoyl-CoA (n-C18:0CoA) [cytosol] | several | - | k141_43_111 or k141_43_163 | -
Fatty-acid-CoA thioesterase (octadecanoate) | H2O + Stearoyl-CoA (n-C18:0CoA) -> CoA + H+ + Octadecanoate (n-C18:0) | cytosol | 3.1.2.2 | k141_31_126 | -
Fatty-acid-CoA ligase (octadecenoate transport via vectoral Co-A coupling) | ATP [cytosol] + CoA [cytosol] + H+ [periplasm] + Octadecenoate (n-C18:1) [periplasm] -> AMP [cytosol] + H+ [cytosol] + Octadecenoyl-CoA (n-C18:1CoA) [cytosol] + Diphosphate [cytosol] | several | - | k141_43_111 or k141_43_163 | -
Fatty-acid-CoA thioesterase (octadecenoate) | H2O + Octadecenoyl-CoA (n-C18:1CoA) -> CoA + H+ + Octadecenoate (n-C18:1) | cytosol | - | k141_31_126 | -
Fatty-acid-CoA ligase (hexanoate transport via vectoral Co-A coupling) | ATP [cytosol] + CoA [cytosol] + H+ [periplasm] + Hexanoate (n-C6:0) [periplasm] -> AMP [cytosol] + H+ [cytosol] + Hexanoyl-CoA (n-C6:0CoA) [cytosol] + Diphosphate [cytosol] | several | - | k141_43_111 or k141_43_163 | -
Fatty-acid-CoA thioesterase (hexanoate) | H2O + Hexanoyl-CoA (n-C6:0CoA) -> CoA + H+ + Hexanoate (n-C6:0) | cytosol | - | k141_31_126 | -
Glucosamine-1-phosphate N-acetyltransferase | Acetyl-CoA + D-Glucosamine 1-phosphate -> N-Acetyl-D-glucosamine 1-phosphate + CoA + H+ | cytosol | 2.3.1.157, 2.3.1.4 | k141_39_121 | -
UDP-N-acetylglucosamine diphosphorylase | N-Acetyl-D-glucosamine 1-phosphate + H+ + UTP -> Diphosphate + UDP-N-acetyl-D-glucosamine | cytosol | 2.7.7.23 | k141_39_121 | -
UDP-N-acetylglucosamine 1-carboxyvinyltransferase | Phosphoenolpyruvate + UDP-N-acetyl-D-glucosamine -> Phosphate + UDP-N-acetyl-3-O-(1-carboxyvinyl)-D-glucosamine | cytosol | 2.5.1.7 | k141_31_346 | -
UDP-N-acetylenolpyruvoylglucosamine reductase | H+ + NADPH + UDP-N-acetyl-3-O-(1-carboxyvinyl)-D-glucosamine -> NADP+ + UDP-N-acetylmuramate | cytosol | 1.3.1.98 | k141_31_233 | -
UDP-N-acetylmuramoyl-L-alanine synthetase | L-Alanine + ATP + UDP-N-acetylmuramate -> ADP + H+ + Phosphate + UDP-N-acetylmuramoyl-L-alanine | cytosol | 6.3.2.8 | k141_0_155 or k141_26_113 | -
UDP-N-acetylmuramoyl-L-alanyl-D-glutamate synthetase | ATP + D-Glutamate + UDP-N-acetylmuramoyl-L-alanine -> ADP + H+ + Phosphate + UDP-N-acetylmuramoyl-L-alanyl-D-glutamate | cytosol | 6.3.2.9 | k141_26_110 or k141_26_127 | -
UDP-N-acetylmuramoyl-L-alanyl-D-glutamyl-meso-2,6-diaminopimelate synthetase | Meso-2,6-Diaminoheptanedioate + ATP + UDP-N-acetylmuramoyl-L-alanyl-D-glutamate -> ADP + H+ + Phosphate + UDP-N-acetylmuramoyl-L-alanyl-D-gamma-glutamyl-meso-2,6-diaminopimelate | cytosol | 6.3.2.13 | k141_26_108 or k141_26_110 or k141_26_127 | -
UTP-glucose-1-phosphate uridylyltransferase (irreversible) | D-Glucose 1-phosphate + H+ + UTP -> Diphosphate + UDPglucose | cytosol | 2.7.7.64, 2.7.7.9 | k141_4_58 | -
Glutamine-fructose-6-phosphate transaminase | D-Fructose 6-phosphate + L-Glutamine -> D-Glucosamine 6-phosphate + L-Glutamate | cytosol | 2.6.1.16 | k141_31_53 | -
Phosphoglucosamine mutase | D-Glucosamine 1-phosphate <-> D-Glucosamine 6-phosphate | cytosol | 5.4.2.10 | k141_25_5 | -
Glutamate racemase | D-Glutamate <-> L-Glutamate | cytosol | 5.1.1.3 | k141_26_9 | -
Myo-inositol 1-phosphatase | H2O + 1D-myo-Inositol 1-phosphate -> Myo-Inositol + Phosphate | cytosol | 3.1.3.25 | k141_23_76 | -
Undecaprenyl-diphosphatase | H2O + Undecaprenyl diphosphate -> H+ + Phosphate + Undecaprenyl phosphate | cytosol | - | k141_37_8 or k141_4_70 | -
Undecaprenyl-diphosphatase (periplasm) | H2O + Undecaprenyl diphosphate -> H+ + Phosphate + Undecaprenyl phosphate | extracellular space | - | k141_4_70 | -
GDP-mannose phyrophosphatase | GDP-D-mannose + H2O -> GMP + 2 H+ + D-Mannose 1-phosphate | cytosol | 3.6.1.-, 3.6.1.21 | - | -
Mannose-1-phosphate guanylyltransferase (GDP) | GDP + H+ + D-Mannose 1-phosphate -> GDP-D-mannose + Phosphate | cytosol | 2.7.7.22 | k141_43_103 | -

Genes: k141_41_89, k141_31_343, k141_31_273, k141_31_126, k141_43_111, k141_43_163, k141_39_121, k141_4_58, k141_31_53, k141_26_9, k141_43_103, k141_23_76, k141_26_109, k141_25_5, k141_26_108, k141_26_110, k141_26_127, k141_31_346, k141_26_112, k141_0_155, k141_26_113, k141_31_233, k141_37_8, k141_4_70